One subsystem of filtered-Reactions.tbl (DriesClose/Validation-PaRMMoSaHN), a genome-scale metabolic model of an organism or community that the file does not name: 8 reactions and 5 genes.

1. ATP:NAD+ 2'-phosphotransferase, EC 2.7.1.23
   ATP + NAD => H+ + ADP + NADP  (cytosol)
   Genes: HFBJIN_08805
   KEGG R00104; MetaNetX MNXR101882

2. Acetaldehyde:NADP+ oxidoreductase, EC 1.2.1.4
   H2O + NADP + Acetaldehyde => 2 H+ + NADPH + Acetate  (cytosol)
   Genes: HFBJIN_04055 or HFBJIN_11770 or HFBJIN_13430 or HFBJIN_25270
   KEGG R00711; MetaNetX MNXR95750

3. 6-Oxohexanoate:NADP oxidoreductase, EC 1.2.1.4
   H2O + NADP + 6-Oxohexanoate <=> 2 H+ + NADPH + Adipate  (cytosol)
   Genes: HFBJIN_04055 or HFBJIN_11770 or HFBJIN_13430 or HFBJIN_25270
   KEGG R05099; MetaNetX MNXR109317

4. NAD kinase (GTP), EC 2.7.1.23
   NAD + GTP => H+ + NADP + GDP  (cytosol)
   Genes: HFBJIN_08805

5. NAD kinase (dATP), EC 2.7.1.23
   NAD + dATP => H+ + NADP + dADP  (cytosol)
   Genes: HFBJIN_08805

6. NAD kinase (dGTP), EC 2.7.1.23
   NAD + dGTP => H+ + NADP + dGDP  (cytosol)
   Genes: HFBJIN_08805

7. NAD kinase (dCTP), EC 2.7.1.23
   NAD + dCTP => H+ + NADP + dCDP  (cytosol)
   Genes: HFBJIN_08805

8. NAD kinase (dTTP), EC 2.7.1.23
   NAD + TTP => H+ + NADP + dTDP  (cytosol)
   Genes: HFBJIN_08805

Genes: HFBJIN_08805, HFBJIN_04055, HFBJIN_11770, HFBJIN_13430, HFBJIN_25270

Subsystem: NAD/NADP-NADH/NADPH cytosolic interconversion (yeast)